One subsystem of 1150773.3 (emmamglass/PATHGENN), a genome-scale metabolic model of Streptococcus pyogenes JRS4: 3 reactions and 3 genes.
The model file names no subsystems; reactions are grouped by the subsystem or pathway that their identifiers have in BiGG, VMH, KEGG or MetaCyc, so a group may be only a fragment of its pathway.
Gene identifiers with a prefix, such as spa:M6_Spy1786, appear to be sequence matches in KEGG and can belong to other species.

- Catechol + O2 -> 2-Hydroxymuconic semialdehyde + H+ in the cytosol. Catechol:oxygen 2,3-oxidoreductase(decyclizing) (EC 1.13.11.2), encoded by spa:M6_Spy1786 or too:C7K38_03785.
- 3-Sulfocatechol + H2O + O2 -> 2 H+ + Sulfite + 2-Hydroxymuconate in the cytosol. 2,3-dihydroxybenzenesulfonate 2,3-dioxygenase (EC 1.13.11.2), encoded by spa:M6_Spy1786 or too:C7K38_03785.
- 2-Hydroxymuconate <-> 4-Oxalocrotonate in the cytosol. 4-oxalocrotonate tautomerase (EC 5.3.2.-, 5.3.2.6), encoded by spy:SPy_1139.

Subsystem: Benzoate degradation